# Cardiolipin Biosynthesis CL(10:0/a-13:0/15:0/18:0) (SMP0179188, PW180880)

Organism: Homo sapiens
Category: Metabolic

## Summary
Cardiolipin (CL) is an important component of the inner mitochondrial membrane where it constitutes about 20% of the total lipid composition. It is essential for the optimal function of numerous enzymes that are involved in mitochondrial energy metabolism (Wikipedia). Cardiolipin biosynthesis occurs mainly in the mitochondria, but there also exists an alternative synthesis route for CDP-diacylglycerol that takes place in the endoplasmic reticulum. This second route may supplement this pathway. All membrane-localized enzymes are coloured dark green in the image. First, dihydroxyacetone phosphate (or glycerone phosphate) from glycolysis is used by the cytosolic enzyme glycerol-3-phosphate dehydrogenase [NAD(+)] to synthesize sn-glycerol 3-phosphate. Second, the mitochondrial outer membrane enzyme glycerol-3-phosphate acyltransferase esterifies an acyl-group to the sn-1 position of sn-glycerol 3-phosphate to form 1-acyl-sn-glycerol 3-phosphate (lysophosphatidic acid or LPA). Third, the enzyme 1-acyl-sn-glycerol-3-phosphate acyltransferase converts LPA into phosphatidic acid (PA or 1,2-diacyl-sn-glycerol 3-phosphate) by esterifying an acyl-group to the sn-2 position of the glycerol backbone. PA is then transferred to the inner mitochondrial membrane to continue cardiolipin synthesis. Fourth, magnesium-dependent phosphatidate cytidylyltransferase catalyzes the conversion of PA into CDP-diacylglycerol. Fifth, CDP-diacylglycerol--glycerol-3-phosphate 3-phosphatidyltransferase synthesizes phosphatidylglycerophosphate (PGP). Sixth, phosphatidylglycerophosphatase and protein-tyrosine phosphatase dephosphorylates PGP to form phosphatidylglycerol (PG). Last, cardiolipin synthase catalyzes the synthesis of cardiolipin by transferring a phosphatidyl group from a second CDP-diacylglycerol to PG. It requires a divalent metal cation cofactor.

## Reactions among these elements
1. Dihydroxyacetone phosphate + NADH => Glycerol 3-phosphate + NAD; enzyme: Glycerol-3-phosphate dehydrogenase [NAD(+)], cytoplasmic (GPD1)
2. Decanoyl-CoA + Glycerol 3-phosphate => Coenzyme A + LysoPA(10:0/0:0); enzyme: Glycerol-3-phosphate acyltransferase (GPAM), glycerol-3-phosphate acyltransferase
3. LysoPA(10:0/0:0) + Anteisotridecanoyl-CoA => Coenzyme A + PA(10:0/a-13:0); enzyme: 1-Acyl-sn-glycerol-3-phosphate acyltransferase epsilon

## Proteins
Glycerol-3-phosphate dehydrogenase [NAD(+)], cytoplasmic (GPD1, P21695); 1-Acyl-sn-glycerol-3-phosphate acyltransferase epsilon (AGPAT5, Q9NUQ2); Phosphatidate cytidylyltransferase 2 (CDS2, O95674); CDP-diacylglycerol--glycerol-3-phosphate 3-phosphatidyltransferase, mitochondrial (PGS1, Q32NB8); Phosphatidylglycerophosphatase and protein-tyrosine phosphatase 1 (PTPMT1, Q8WUK0); Cardiolipin synthase (CRLS1, Q9UJA2); Glycerol-3-phosphate acyltransferase

## Genes in the diagram
GPAM

## Metabolites
Anteisotridecanoyl-CoA; CDP-DG(15:0/18:0); Coenzyme A; Cytidine monophosphate; Cytidine triphosphate; Decanoyl-CoA; Dihydroxyacetone phosphate; Glycerol 3-phosphate; Hydrogen Ion; LysoPA(10:0/0:0); NAD; NADH; PA(10:0/a-13:0); PG(16:0/16:0); Phosphate; Pyrophosphate; Water

## References
PMID 16678169, PMID 21173190, PMID 22409430, PMID 18238778, PMID 24549054, PMID 7772607, PMID 14702039, PMID 17974005